One subsystem of filtered-Reactions.tbl (DriesClose/Validation-PaRMMoSaHN), a genome-scale metabolic model of an organism or community that the file does not name: 6 reactions and 3 genes.

1. Glycolate:NAD+ oxidoreductase, EC 1.1.1.29
   NAD + Glycolate -> H+ + Glyoxalate + NADH  (cytosol)
   Genes: HFBJIN_08140

2. D-Glycerate:NAD+ 2-oxidoreductase, EC 1.1.1.29
   NAD + Glycerate <-> H+ + NADH + Hydroxypyruvate  (cytosol)
   Genes: HFBJIN_08140

3. ATP:(R)-glycerate 3-phosphotransferase, EC 2.7.1.31
   ATP + Glycerate -> H+ + ADP + 3-Phosphoglycerate  (cytosol)
   Genes: HFBJIN_22815

4. ATP:(R)-glycerate 2-phosphotransferase, EC 2.7.1.31
   ATP + Glycerate -> H+ + ADP + 2-Phospho-D-glycerate  (cytosol)
   Genes: HFBJIN_22815

5. 5,10-Methylenetetrahydrofolate:glycine hydroxymethyltransferase, EC 2.1.2.1
   H2O + Glycine + 5-10-Methylenetetrahydrofolate <-> L-Serine + Tetrahydrofolate  (cytosol)
   Genes: HFBJIN_09645

6. 5,10-methylenetetrahydromethanopterin:glycine hydroxymethyltransferase, EC 2.1.2.1
   L-Serine + H4MPT -> H2O + Glycine + 5,10-Methylenetetrahydromethanopterin  (cytosol)
   Genes: HFBJIN_09645 Closed in the default model.

Subsystem: photorespiration